# Cardiolipin Biosynthesis CL(22:5(4Z,7Z,10Z,13Z,16Z)/16:1(9Z)/22:5(4Z,7Z,10Z,13Z,16Z)/18:1(11Z)) (SMP0095317, PW096338)

Organism: Rattus norvegicus
Category: Metabolic

## Description
Cardiolipin (CL) is an important component of the inner mitochondrial membrane where it constitutes about 20% of the total lipid composition. It is essential for the optimal function of numerous enzymes that are involved in mitochondrial energy metabolism (Wikipedia). Cardiolipin biosynthesis occurs mainly in the mitochondria, but there also exists an alternative synthesis route for CDP-diacylglycerol that takes place in the endoplasmic reticulum. This second route may supplement this pathway. All membrane-localized enzymes are coloured dark green in the image. First, dihydroxyacetone phosphate (or glycerone phosphate) from glycolysis is used by the cytosolic enzyme glycerol-3-phosphate dehydrogenase [NAD(+)] to synthesize sn-glycerol 3-phosphate. Second, the mitochondrial outer membrane enzyme glycerol-3-phosphate acyltransferase esterifies an acyl-group to the sn-1 position of sn-glycerol 3-phosphate to form 1-acyl-sn-glycerol 3-phosphate (lysophosphatidic acid or LPA). Third, the enzyme 1-acyl-sn-glycerol-3-phosphate acyltransferase converts LPA into phosphatidic acid (PA or 1,2-diacyl-sn-glycerol 3-phosphate) by esterifying an acyl-group to the sn-2 position of the glycerol backbone. PA is then transferred to the inner mitochondrial membrane to continue cardiolipin synthesis. Fourth, magnesium-dependent phosphatidate cytidylyltransferase catalyzes the conversion of PA into CDP-diacylglycerol. Fifth, CDP-diacylglycerol--glycerol-3-phosphate 3-phosphatidyltransferase synthesizes phosphatidylglycerophosphate (PGP). Sixth, phosphatidylglycerophosphatase and protein-tyrosine phosphatase dephosphorylates PGP to form phosphatidylglycerol (PG). Last, cardiolipin synthase catalyzes the synthesis of cardiolipin by transferring a phosphatidyl group from a second CDP-diacylglycerol to PG. It requires a divalent metal cation cofactor.

## Proteins
Phosphatidate cytidylyltransferase (Cds2, G3V8W2); Phosphatidylglycerophosphatase and protein-tyrosine phosphatase 1 (Ptpmt1, G3V7B6); CDP-diacylglycerol--glycerol-3-phosphate 3-phosphatidyltransferase (Pgs1, D4A5W8); Cardiolipin synthase (CMP-forming) (Crls1, Q5U2V5); Glycerol-3-phosphate dehydrogenase [NAD(+)] (Gpd1l, D3ZAP9); Glycerol-3-phosphate acyltransferase 2, mitochondrial (Gpat2, D3ZI76); 1-acylglycerol-3-phosphate O-acyltransferase 1

## Metabolites
CDP-DG(22:5(4Z,7Z,10Z,13Z,16Z)/16:1(9Z)); CDP-DG(22:5(4Z,7Z,10Z,13Z,16Z)/18:1(11Z)); CL(22:5(4Z,7Z,10Z,13Z,16Z)/16:1(9Z)/22:5(4Z,7Z,10Z,13Z,16Z)/18:1(11Z)); Coenzyme A; Cytidine monophosphate; Cytidine triphosphate; Dihydroxyacetone phosphate; Glycerol 3-phosphate; Hydrogen Ion; LPA(22:5(4Z,7Z,10Z,13Z,16Z)/0:0); NAD; NADH; Osbondoyl-CoA; PA(22:5(4Z,7Z,10Z,13Z,16Z)/16:1(9Z)); PG(22:5(4Z,7Z,10Z,13Z,16Z)/16:1(9Z)); PGP(22:5(4Z,7Z,10Z,13Z,16Z)/16:1(9Z)); Palmitoleyl-CoA; Phosphate; Pyrophosphate; Water

## Steps
1. NADH + Dihydroxyacetone phosphate + Hydrogen Ion => NAD + Glycerol 3-phosphate; enzyme: Glycerol-3-phosphate dehydrogenase [NAD(+)], cytoplasmic (Gpd1l)
2. Osbondoyl-CoA + Glycerol 3-phosphate => Coenzyme A + LPA(22:5(4Z,7Z,10Z,13Z,16Z)/0:0); enzyme: Glycerol-3-phosphate acyltransferase 2, mitochondrial (Gpat2)
3. LPA(22:5(4Z,7Z,10Z,13Z,16Z)/0:0) + Palmitoleyl-CoA => Coenzyme A + PA(22:5(4Z,7Z,10Z,13Z,16Z)/16:1(9Z)); enzyme: 1-acylglycerol-3-phosphate O-acyltransferase 1
4. Transport: PA(22:5(4Z,7Z,10Z,13Z,16Z)/16:1(9Z)) [Mitochondrial Outer Membrane] => PA(22:5(4Z,7Z,10Z,13Z,16Z)/16:1(9Z)) [Mitochondrial Inner Membrane]
5. Cytidine triphosphate + PA(22:5(4Z,7Z,10Z,13Z,16Z)/16:1(9Z)) => CDP-DG(22:5(4Z,7Z,10Z,13Z,16Z)/16:1(9Z)) + Pyrophosphate; enzyme: Phosphatidate cytidylyltransferase (Cds2); EC 2.7.7.41
6. CDP-DG(22:5(4Z,7Z,10Z,13Z,16Z)/16:1(9Z)) + Glycerol 3-phosphate => Cytidine monophosphate + PGP(22:5(4Z,7Z,10Z,13Z,16Z)/16:1(9Z)); enzyme: CDP-diacylglycerol--glycerol-3-phosphate 3-phosphatidyltransferase (Pgs1); EC 2.7.8.5
7. Water + PGP(22:5(4Z,7Z,10Z,13Z,16Z)/16:1(9Z)) => PG(22:5(4Z,7Z,10Z,13Z,16Z)/16:1(9Z)) + Phosphate; enzyme: Phosphatidylglycerophosphatase and protein-tyrosine phosphatase 1 (Ptpmt1)
8. CDP-DG(22:5(4Z,7Z,10Z,13Z,16Z)/18:1(11Z)) + PG(22:5(4Z,7Z,10Z,13Z,16Z)/16:1(9Z)) => Cytidine monophosphate + CL(22:5(4Z,7Z,10Z,13Z,16Z)/16:1(9Z)/22:5(4Z,7Z,10Z,13Z,16Z)/18:1(11Z)); enzyme: Cardiolipin synthase (CMP-forming) (Crls1)

## Linked pathways
Glycolysis via Dihydroxyacetone phosphate